AGORA2 Escherichia coli E1520: Sulfur metabolism
Organism: Escherichia coli E1520
13 reactions and 20 genes.

1. S-Alkyl-L-cysteine S-oxide alkyl-sulfenate-lyase (ACOASL)
   S-Alkyl-L-cysteine S-oxide <-> 2-aminoacrylic acid + Alkyl sulfenate  (cytosol)
   Genes: ERCG_RS09275

2. Adenosine phosphosulfate reductase (Menaquinol) (APSRmq), EC 1.8.4.8
   Menaquinol 8 + Phosphoadenosine phosphosulfate -> 2 H+ + Menaquinone 8 + adenosine 3,5-bismonophosphate(4-) + Sulfite  (cytosol)
   Genes: 656374.3.3115_12.peg

3. sulfite reductase (NADPH2) (SULRi), EC 1.8.1.2
   5 H+ + 3 NADPH + Sulfite -> 3 H2O + Hydrogen sulfide + 3 NADP+  (cytosol)
   Genes: 656374.3.3113_15.peg or 656374.3.3114_14.peg

4. Thiosulfate thiol sulfurtransferase (TSULST)
   2 Reduced glutathione + thiosulfate(2-) <-> Oxidized glutathione + Hydrogen sulfide + Sulfite  (cytosol)
   Genes: WP_000577988.1

5. Thiosulfate Sulfurtransferase (THSFST), EC 2.8.1.1
   hydrogen cyanide + thiosulfate(2-) <-> H+ + Sulfite + thiocyanate  (cytosol)
   Genes: ERCG_RS03040

6. thiol-containing-reductant:hydroperoxide oxidoreductase (H2O2OR)
   2 Aryl thiol + Hydroperoxide <-> H2O + alcohol + Oxidized thiol-containing reductant (R-S-S-R)  (cytosol)
   Genes: WP_001068682.1

7. S-Methyl-3-phospho-1-thio-D-glycerate phosphohydrolase (MPTGPH)
   H2O + S-Methyl-3-phospho-1-thio-D-glycerate <-> H+ + S-Methyl-1-thio-D-glycerate + phosphate  (cytosol)
   Genes: WP_000032691.1 or ERCG_RS02855

8. Sulfoacetaldehyde acetyltransferase (SACALDACT), EC 2.3.3.15
   phosphate + Sulfoacetaldehyde -> Acetyl phosphate + H+ + Sulfite  (cytosol)
   Genes: WP_001285927.1 or ERCG_RS21935

9. Sulfate adenyltransferase (SADT2), EC 2.7.7.4
   ATP + GTP + H2O + sulfate -> 5-adenylyl sulfate(2-) + GDP + phosphate + Diphosphate  (cytosol)
   Genes: (WP_000372108.1 or ERCG_RS08100) and ERCG_RS08095

10. Taurine dioxygenase (TAUDO), EC 1.14.11.17
   2-Oxoglutarate + O2 + Taurine -> Aminoacetaldehyde + CO2 + H+ + Sulfite + Succinate  (cytosol)
   Genes: ERCG_RS21780

11. FMN-dependent monooxygenase taurine (TFMO2)
   Reduced FMN + O2 + Taurine -> Aminoacetaldehyde + FMN + H2O + H+ + Sulfite  (cytosol)
   Genes: ERCG_RS18845 or WP_000056006.1

12. AMP,sulfite:thioredoxin-disulfide oxidoreductase(adenosine-5-phosphosulfate-forming) (PAAMOR), EC 1.8.4.10
   H2O + Phosphoadenosine phosphosulfate + Reduced thioredoxin -> AMP + 2 H+ + phosphate + Sulfite + Oxidized thioredoxin  (cytosol)
   Genes: unknown gene and ERCG_RS08150

13. Thioredoxin reductase (EC 1.8.1.9) (TRDRr)
   H+ + NADPH + Oxidized thioredoxin <-> NADP+ + Reduced thioredoxin  (cytosol)
   Genes: ERCG_RS19080 or WP_000537418.1

Genes: ERCG_RS09275, 656374.3.3115_12.peg, WP_001068682.1, WP_000032691.1, ERCG_RS02855, ERCG_RS08150, WP_001285927.1, ERCG_RS21935, WP_000372108.1, ERCG_RS08100, ERCG_RS08095, 656374.3.3113_15.peg, 656374.3.3114_14.peg, ERCG_RS21780, ERCG_RS18845, WP_000056006.1, ERCG_RS03040, ERCG_RS19080, WP_000537418.1, WP_000577988.1